Biosynthesis of secondary metabolites - Wolbachia endosymbiont of Drosophila santomea
KEGG pathway wer01110
Organism: Wolbachia endosymbiont of Drosophila santomea (Prokaryotes > Bacteria > Alphaproteobacteria > Wolbachia)
Projected from a reference pathway through KEGG orthologs, so not all of it need apply to this organism.
Only part of this genome's gene assignments is listed here.
Class: Pathway map

Riboflavin biosynthesis, plants and bacteria, GTP => riboflavin/FMN/FAD (module M00125, partly present):
Step 1: GTP <=> 2,5-Diamino-6-(5-phospho-D-ribosylamino)pyrimidin-4(3H)-one. GTP + 4 H2O <=> Formate + 2,5-Diamino-6-(5-phospho-D-ribosylamino)pyrimidin-4(3H)-one + 2 Orthophosphate (R00425, EC 3.5.4.25). Catalysed by GTP cyclohydrolase II: ribA (wSan_00030).
Step 2: 2,5-Diamino-6-(5-phospho-D-ribosylamino)pyrimidin-4(3H)-one <=> 5-Amino-6-(5'-phosphoribosylamino)uracil. 2,5-Diamino-6-(5-phospho-D-ribosylamino)pyrimidin-4(3H)-one + H2O <=> 5-Amino-6-(5'-phosphoribosylamino)uracil + Ammonia (R03459, EC 3.5.4.26). Catalysed by diaminohydroxyphosphoribosylaminopyrimidine deaminase / 5-amino-6-(5-phosphoribosylamino)uracil reductase: ribD (wSan_04540).
Step 3: 5-Amino-6-(5'-phosphoribosylamino)uracil <=> 5-Amino-6-(5'-phospho-D-ribitylamino)uracil. 5-Amino-6-(5'-phospho-D-ribitylamino)uracil + NADP+ <=> 5-Amino-6-(5'-phosphoribosylamino)uracil + NADPH + H+ (R03458, EC 1.1.1.193). Catalysed by diaminohydroxyphosphoribosylaminopyrimidine deaminase / 5-amino-6-(5-phosphoribosylamino)uracil reductase: ribD.
Step 4: 5-Amino-6-(5'-phospho-D-ribitylamino)uracil <=> 5-Amino-6-(1-D-ribitylamino)uracil. Reaction R07280.
Step 5: New starting compound: D-Ribulose 5-phosphate <=> L-3,4-Dihydroxybutan-2-one 4-phosphate. D-Ribulose 5-phosphate <=> L-3,4-Dihydroxybutan-2-one 4-phosphate + Formate (R07281, EC 4.1.99.12). Catalysed by 3,4-dihydroxy 2-butanone 4-phosphate synthase: ribB (wSan_04000).
Step 6: 5-Amino-6-(1-D-ribitylamino)uracil + L-3,4-Dihydroxybutan-2-one 4-phosphate <=> 6,7-Dimethyl-8-(D-ribityl)lumazine. 5-Amino-6-(1-D-ribitylamino)uracil + L-3,4-Dihydroxybutan-2-one 4-phosphate <=> 6,7-Dimethyl-8-(D-ribityl)lumazine + 2 H2O + Orthophosphate (R04457, EC 2.5.1.78). Catalysed by 6,7-dimethyl-8-ribityllumazine synthase: ribH (wSan_01830).
Step 7: 6,7-Dimethyl-8-(D-ribityl)lumazine <=> Riboflavin. 2 6,7-Dimethyl-8-(D-ribityl)lumazine <=> Riboflavin + 5-Amino-6-(1-D-ribitylamino)uracil (R00066, EC 2.5.1.9). Catalysed by riboflavin synthase: ribE (wSan_01090).
Step 8: Riboflavin <=> FMN. ATP + Riboflavin <=> ADP + FMN (R00549, EC 2.7.1.26). Catalysed by riboflavin kinase / FMN adenylyltransferase: ribF (wSan_04990).
Step 9: FMN <=> FAD. ATP + FMN <=> Diphosphate + FAD (R00161, EC 2.7.7.2). Catalysed by riboflavin kinase / FMN adenylyltransferase: ribF.

Ubiquinone biosynthesis, prokaryotes, chorismate (+ polyprenyl-PP) => ubiquinol (module M00117, partly present):
Step 1: Chorismate <=> 4-Hydroxybenzoate. Reaction R01302.
Step 2: 4-Hydroxybenzoate + all-trans-Polyprenyl diphosphate <=> 4-Hydroxy-3-polyprenylbenzoate. all-trans-Polyprenyl diphosphate + 4-Hydroxybenzoate <=> 4-Hydroxy-3-polyprenylbenzoate + Diphosphate (R05000, EC 2.5.1.39). Catalysed by 4-hydroxybenzoate polyprenyltransferase: ubiA (wSan_12340).
Step 3: 4-Hydroxy-3-polyprenylbenzoate <=> 2-Polyprenylphenol. 2-Polyprenylphenol + CO2 <=> 4-Hydroxy-3-polyprenylbenzoate (R04985, EC 4.1.1.98). Catalysed by 4-hydroxy-3-polyprenylbenzoate decarboxylase: ubiD (wSan_12330); flavin prenyltransferase: ubiX (wSan_11180).
Step 4: 2-Polyprenylphenol <=> 2-Polyprenyl-6-hydroxyphenol. Reaction R08768.
Step 5: 2-Polyprenyl-6-hydroxyphenol <=> 2-Polyprenyl-6-methoxyphenol. 2-Polyprenyl-6-hydroxyphenol + S-Adenosyl-L-methionine <=> 2-Polyprenyl-6-methoxyphenol + S-Adenosyl-L-homocysteine (R08769, EC 2.1.1.222). Catalysed by 2-polyprenyl-6-hydroxyphenyl methylase / 3-demethylubiquinone-9 3-methyltransferase: wSan_02690.
Step 6: 2-Polyprenyl-6-methoxyphenol <=> 2-Methoxy-6-all-trans-polyprenyl-1,4-benzoquinol. 2-Polyprenyl-6-methoxyphenol + Oxygen <=> 2-Methoxy-6-all-trans-polyprenyl-1,4-benzoquinol + H2O (R12658, EC 1.14.13.-). Catalysed by 2-octaprenyl-6-methoxyphenol hydroxylase: ubiH (wSan_01500).
Step 7: 2-Methoxy-6-all-trans-polyprenyl-1,4-benzoquinol <=> 5-Methoxy-2-methyl-3-(all-trans-polyprenyl)benzene-1,4-diol. S-Adenosyl-L-methionine + 2-Methoxy-6-all-trans-polyprenyl-1,4-benzoquinol <=> S-Adenosyl-L-homocysteine + 5-Methoxy-2-methyl-3-(all-trans-polyprenyl)benzene-1,4-diol (R09737, EC 2.1.1.201). Catalysed by demethylmenaquinone methyltransferase / 2-methoxy-6-polyprenyl-1,4-benzoquinol methylase: ubiE (wSan_03040).
Step 8: 5-Methoxy-2-methyl-3-(all-trans-polyprenyl)benzene-1,4-diol <=> 3-Demethylubiquinol. 5-Methoxy-2-methyl-3-(all-trans-polyprenyl)benzene-1,4-diol + Reduced acceptor + Oxygen <=> 3-Demethylubiquinol + Acceptor + H2O (R12067, EC 1.14.99.60). Catalysed by 3-demethoxyubiquinol 3-hydroxylase: wSan_07890.
Step 9: 3-Demethylubiquinol <=> Ubiquinol. S-Adenosyl-L-methionine + 3-Demethylubiquinol <=> S-Adenosyl-L-homocysteine + Ubiquinol (R12657, EC 2.1.1.64). Catalysed by 2-polyprenyl-6-hydroxyphenyl methylase / 3-demethylubiquinone-9 3-methyltransferase: wSan_02690.

Heme biosynthesis, plants and bacteria, glutamate => heme (module M00121, partly present):
Step 1: L-Glutamate <=> L-Glutamyl-tRNA(Glu). tRNA(Glu) + L-Glutamate + ATP <=> L-Glutamyl-tRNA(Glu) + Diphosphate + AMP (R05578, EC 6.1.1.17). Catalysed by glutamyl-tRNA synthetase: gltX1 (wSan_03350), gltX (wSan_05180).
Step 2: L-Glutamyl-tRNA(Glu) <=> (S)-4-Amino-5-oxopentanoate. Reaction R04109.
Step 3: (S)-4-Amino-5-oxopentanoate <=> 5-Aminolevulinate. Reaction R02272.
Step 4: 5-Aminolevulinate <=> Porphobilinogen. 2 5-Aminolevulinate <=> Porphobilinogen + 2 H2O (R00036, EC 4.2.1.24). Catalysed by porphobilinogen synthase: hemB (wSan_01350).
Step 5: Porphobilinogen <=> Hydroxymethylbilane. 4 Porphobilinogen + H2O <=> Hydroxymethylbilane + 4 Ammonia (R00084, EC 2.5.1.61). Catalysed by hydroxymethylbilane synthase: hemC (wSan_11090).
Step 6: Hydroxymethylbilane <=> Uroporphyrinogen III. Hydroxymethylbilane <=> Uroporphyrinogen III + H2O (R03165, EC 4.2.1.75). Catalysed by uroporphyrinogen-III synthase: wSan_07010.
Step 7: Uroporphyrinogen III <=> Coproporphyrinogen III. Uroporphyrinogen III <=> Coproporphyrinogen III + 4 CO2 (R03197, EC 4.1.1.37). Catalysed by uroporphyrinogen decarboxylase: hemE (wSan_07270).
Step 8: Coproporphyrinogen III <=> Protoporphyrinogen IX. Coproporphyrinogen III + Oxygen <=> Protoporphyrinogen IX + 2 CO2 + 2 H2O (R03220, EC 1.3.3.3). Catalysed by coproporphyrinogen III oxidase: wSan_08870.
Step 9: Protoporphyrinogen IX => Protoporphyrin. Reaction R03222 or R09489 or R12605.
Step 10: Protoporphyrin <=> Heme. Protoporphyrin + Fe2+ <=> Heme + 2 H+ (R00310, EC 4.98.1.1). Catalysed by protoporphyrin/coproporphyrin ferrochelatase: hemH (wSan_08670).

C5 isoprenoid biosynthesis, non-mevalonate pathway (module M00096, partly present):
Step 1: D-Glyceraldehyde 3-phosphate + Pyruvate <=> 1-Deoxy-D-xylulose 5-phosphate. Reaction R05636.
Step 2: 1-Deoxy-D-xylulose 5-phosphate <=> 2-C-Methyl-D-erythritol 4-phosphate. 2-C-Methyl-D-erythritol 4-phosphate + NADP+ <=> 1-Deoxy-D-xylulose 5-phosphate + NADPH + H+ (R05688, EC 1.1.1.267). Catalysed by 1-deoxy-D-xylulose-5-phosphate reductoisomerase: dxr (wSan_06950).
Step 3: 2-C-Methyl-D-erythritol 4-phosphate <=> 4-(Cytidine 5'-diphospho)-2-C-methyl-D-erythritol. 2-C-Methyl-D-erythritol 4-phosphate + CTP <=> 4-(Cytidine 5'-diphospho)-2-C-methyl-D-erythritol + Diphosphate (R05633, EC 2.7.7.60). Catalysed by 2-C-methyl-D-erythritol 4-phosphate cytidylyltransferase / 2-C-methyl-D-erythritol 2,4-cyclodiphosphate synthase: ispDF (wSan_08250).
Step 4: 4-(Cytidine 5'-diphospho)-2-C-methyl-D-erythritol <=> 2-Phospho-4-(cytidine 5'-diphospho)-2-C-methyl-D-erythritol. 4-(Cytidine 5'-diphospho)-2-C-methyl-D-erythritol + ATP <=> 2-Phospho-4-(cytidine 5'-diphospho)-2-C-methyl-D-erythritol + ADP (R05634, EC 2.7.1.148). Catalysed by 4-diphosphocytidyl-2-C-methyl-D-erythritol kinase: ispE (wSan_02780).
Step 5: 2-Phospho-4-(cytidine 5'-diphospho)-2-C-methyl-D-erythritol <=> 2-C-Methyl-D-erythritol 2,4-cyclodiphosphate. 2-Phospho-4-(cytidine 5'-diphospho)-2-C-methyl-D-erythritol <=> 2-C-Methyl-D-erythritol 2,4-cyclodiphosphate + CMP (R05637, EC 4.6.1.12). Catalysed by 2-C-methyl-D-erythritol 4-phosphate cytidylyltransferase / 2-C-methyl-D-erythritol 2,4-cyclodiphosphate synthase: ispDF.
Step 6: 2-C-Methyl-D-erythritol 2,4-cyclodiphosphate <=> 1-Hydroxy-2-methyl-2-butenyl 4-diphosphate. 2-C-Methyl-D-erythritol 2,4-cyclodiphosphate + 2 Reduced ferredoxin <=> 1-Hydroxy-2-methyl-2-butenyl 4-diphosphate + H2O + 2 Oxidized ferredoxin (R08689, EC 1.17.7.1). Catalysed by (E)-4-hydroxy-3-methylbut-2-enyl-diphosphate synthase: ispG (wSan_00960). Alternatively: 1-Hydroxy-2-methyl-2-butenyl 4-diphosphate + H2O + Oxidized flavodoxin <=> 2-C-Methyl-D-erythritol 2,4-cyclodiphosphate + Reduced flavodoxin (R10859, EC 1.17.7.3). Catalysed by (E)-4-hydroxy-3-methylbut-2-enyl-diphosphate synthase: ispG.
Step 7: 1-Hydroxy-2-methyl-2-butenyl 4-diphosphate <=> Isopentenyl diphosphate. 1-Hydroxy-2-methyl-2-butenyl 4-diphosphate + 2 Reduced ferredoxin + 2 H+ <=> Isopentenyl diphosphate + 2 Oxidized ferredoxin + H2O (R05884, EC 1.17.7.4). Catalysed by 4-hydroxy-3-methylbut-2-en-1-yl diphosphate reductase: ispH (wSan_11990).
Step 8: Isopentenyl diphosphate <=> Dimethylallyl diphosphate. Reaction R01123.

Lysine biosynthesis, DAP aminotransferase pathway, aspartate => lysine (module M00527, partly present):
Step 1: L-Aspartate <=> 4-Phospho-L-aspartate. ATP + L-Aspartate <=> ADP + 4-Phospho-L-aspartate (R00480, EC 2.7.2.4). Catalysed by aspartate kinase: lysC (wSan_06290).
Step 2: 4-Phospho-L-aspartate <=> L-Aspartate 4-semialdehyde. L-Aspartate 4-semialdehyde + Orthophosphate + NADP+ <=> 4-Phospho-L-aspartate + NADPH + H+ (R02291, EC 1.2.1.11). Catalysed by aspartate-semialdehyde dehydrogenase: asd (wSan_06240).
Step 3: L-Aspartate 4-semialdehyde <=> (2S,4S)-4-Hydroxy-2,3,4,5-tetrahydrodipicolinate. L-Aspartate 4-semialdehyde + Pyruvate <=> (2S,4S)-4-Hydroxy-2,3,4,5-tetrahydrodipicolinate + H2O (R10147, EC 4.3.3.7). Catalysed by 4-hydroxy-tetrahydrodipicolinate synthase: dapA (wSan_05160).
Step 4: (2S,4S)-4-Hydroxy-2,3,4,5-tetrahydrodipicolinate <=> 2,3,4,5-Tetrahydrodipicolinate. 2,3,4,5-Tetrahydrodipicolinate + NAD+ + H2O <=> (2S,4S)-4-Hydroxy-2,3,4,5-tetrahydrodipicolinate + NADH + H+ (R04198, EC 1.17.1.8). Catalysed by 4-hydroxy-tetrahydrodipicolinate reductase: dapB (wSan_02840). Alternatively: 2,3,4,5-Tetrahydrodipicolinate + NADP+ + H2O <=> (2S,4S)-4-Hydroxy-2,3,4,5-tetrahydrodipicolinate + NADPH + H+ (R04199, EC 1.17.1.8). Catalysed by 4-hydroxy-tetrahydrodipicolinate reductase: dapB.
Step 5: 2,3,4,5-Tetrahydrodipicolinate <=> LL-2,6-Diaminoheptanedioate. Reaction R07613.
Step 6: LL-2,6-Diaminoheptanedioate <=> meso-2,6-Diaminoheptanedioate (R02735, EC 5.1.1.7). Catalysed by diaminopimelate epimerase: dapF (wSan_08800).
Step 7: meso-2,6-Diaminoheptanedioate <=> L-Lysine. Reaction R00451.

Glyoxylate cycle (module M00012, partly present):
Step 1: Acetyl-CoA + Oxaloacetate <=> Citrate. Citrate + CoA <=> Acetyl-CoA + H2O + Oxaloacetate (R00351, EC 2.3.3.1). Catalysed by citrate synthase: gltA (wSan_08320).
Step 2: Citrate <=> cis-Aconitate. Citrate <=> cis-Aconitate + H2O (R01325, EC 4.2.1.3). Catalysed by aconitate hydratase: acnA (wSan_00880).
Step 3: cis-Aconitate <=> Isocitrate. Isocitrate <=> cis-Aconitate + H2O (R01900, EC 4.2.1.3). Catalysed by aconitate hydratase: acnA.
Step 4: Isocitrate <=> Glyoxylate. Reaction R00479.
Step 5: Acetyl-CoA + Glyoxylate => (S)-Malate. Reaction R00472 or R00473 then R10612.
Step 6: (S)-Malate <=> Oxaloacetate. (S)-Malate + NAD+ <=> Oxaloacetate + NADH + H+ (R00342, EC 1.1.1.37). Catalysed by malate dehydrogenase: mdh (wSan_08080).

C10-C20 isoprenoid biosynthesis, bacteria (module M00364, partly present):
Step 1: Dimethylallyl diphosphate + Isopentenyl diphosphate <=> Geranyl diphosphate. Dimethylallyl diphosphate + Isopentenyl diphosphate <=> Diphosphate + Geranyl diphosphate (R01658, EC 2.5.1.1). Catalysed by farnesyl diphosphate synthase: ispA (wSan_08610).
Step 2: Geranyl diphosphate + Isopentenyl diphosphate <=> trans,trans-Farnesyl diphosphate. Geranyl diphosphate + Isopentenyl diphosphate <=> Diphosphate + trans,trans-Farnesyl diphosphate (R02003, EC 2.5.1.10). Catalysed by farnesyl diphosphate synthase: ispA.
Step 3: trans,trans-Farnesyl diphosphate + Isopentenyl diphosphate <=> Geranylgeranyl diphosphate. Reaction R02061.

Further reactions:
  trans-Anhydromevalonate 5-phosphate <=> Isopentenyl phosphate. trans-Anhydromevalonate 5-phosphate <=> Isopentenyl phosphate + CO2 (R12895, EC 4.1.1.126). Catalysed by flavin prenyltransferase: ubiX.
  2-Phosphoglycolate <=> Glycolate. 2-Phosphoglycolate + H2O <=> Glycolate + Orthophosphate (R01334, EC 3.1.3.18). Catalysed by phosphoglycolate phosphatase: wSan_11760.
  Glycine <=> L-Serine. 5,10-Methylenetetrahydrofolate + Glycine + H2O <=> Tetrahydrofolate + L-Serine (R00945, EC 2.1.2.1). Catalysed by glycine hydroxymethyltransferase: glyA (wSan_07330).
  Glycine <=> Ammonia. Glycine + Tetrahydrofolate + NAD+ <=> 5,10-Methylenetetrahydrofolate + Ammonia + CO2 + NADH + H+ (R01221, EC 1.4.1.27). Catalysed by dihydrolipoyl dehydrogenase: lpdA1 (wSan_02430), lpdA2 (wSan_04920).
  Demethylmenaquinol <=> Menaquinol. Demethylmenaquinol + S-Adenosyl-L-methionine <=> Menaquinol + S-Adenosyl-L-homocysteine (R09736, EC 2.1.1.163). Catalysed by demethylmenaquinone methyltransferase / 2-methoxy-6-polyprenyl-1,4-benzoquinol methylase: ubiE.
  D-Mannose 6-phosphate <=> D-Mannose 1-phosphate (R01818, EC 5.4.2.8). Catalysed by phosphomannomutase: wSan_04430.
  Glycine <=> 5-Aminolevulinate. Succinyl-CoA + Glycine <=> 5-Aminolevulinate + CoA + CO2 (R00830, EC 2.3.1.37). Catalysed by 5-aminolevulinate synthase: hemA (wSan_12020).
  Anthraniloyl-CoA <=> 2-Methylquinolin-4-ol. Anthraniloyl-CoA + 2 Malonyl-CoA <=> 2-Methylquinolin-4-ol + 3 CO2 + 3 CoA (R12049, EC 2.3.1.-). Catalysed by acyl carrier protein: acpP (wSan_08600).
  L-Methionine <=> S-Adenosyl-L-methionine. Orthophosphate + Diphosphate + S-Adenosyl-L-methionine <=> ATP + L-Methionine + H2O (R00177, EC 2.5.1.6). Catalysed by S-adenosylmethionine synthetase: metK (wSan_01150).
  Ammonia <=> L-Glutamine. ATP + L-Glutamate + Ammonia <=> ADP + Orthophosphate + L-Glutamine (R00253, EC 6.3.1.2). Catalysed by glutamine synthetase: glnA (wSan_12400).
  L-Glutamine <=> Carbamoyl phosphate. 2 ATP + L-Glutamine + HCO3- + H2O <=> 2 ADP + Orthophosphate + L-Glutamate + Carbamoyl phosphate (R00575, EC 6.3.5.5). Catalysed by carbamoyl-phosphate synthase large subunit: carB (wSan_12150); carbamoyl-phosphate synthase small subunit: carA (wSan_04320).
  Phenylpyruvate <=> L-Phenylalanine. L-Phenylalanine + 2-Oxoglutarate <=> Phenylpyruvate + L-Glutamate (R00694, EC 2.6.1.1). Catalysed by aspartate aminotransferase: aspC (wSan_07280).
  L-Glutamate + L-Cysteine => gamma-L-Glutamyl-L-cysteine. ATP + L-Glutamate + L-Cysteine <=> ADP + Orthophosphate + gamma-L-Glutamyl-L-cysteine (R00894, EC 6.3.2.2). Catalysed by glutamate---cysteine ligase: wSan_08650.
  trans,trans-Farnesyl diphosphate <=> di-trans,poly-cis-Undecaprenyl diphosphate. trans,trans-Farnesyl diphosphate + 8 Isopentenyl diphosphate <=> di-trans,poly-cis-Undecaprenyl diphosphate + 8 Diphosphate (R06447, EC 2.5.1.31). Catalysed by undecaprenyl diphosphate synthase: uppS (wSan_10840).
  trans,trans-Farnesyl diphosphate <=> all-trans-Octaprenyl diphosphate. trans,trans-Farnesyl diphosphate + 5 Isopentenyl diphosphate <=> all-trans-Octaprenyl diphosphate + 5 Diphosphate (R09248, EC 2.5.1.90). Catalysed by octaprenyl-diphosphate synthase: ispB (wSan_05350).
  Acyl-carrier protein + Malonyl-CoA <=> Malonyl-[acyl-carrier protein]. Malonyl-CoA + Acyl-carrier protein <=> CoA + Malonyl-[acyl-carrier protein] (R01626, EC 2.3.1.39). Catalysed by [acyl-carrier-protein] S-malonyltransferase: fabD (wSan_05930).
  Malonyl-CoA <=> Dodecanoyl-[acyl-carrier protein]. Malonyl-CoA + Acetyl-CoA <=> Dodecanoyl-[acyl-carrier protein] (R11671). Catalysed by 3-oxoacyl-[acyl-carrier protein] reductase: fabG (wSan_03970); enoyl-[acyl-carrier protein] reductase I: fabI (wSan_00720); [acyl-carrier-protein] S-malonyltransferase: fabD.
  L-Aspartate <=> Oxaloacetate. L-Aspartate + 2-Oxoglutarate <=> Oxaloacetate + L-Glutamate (R00355, EC 2.6.1.1). Catalysed by aspartate aminotransferase: aspC.
  Glycerone phosphate <=> sn-Glycerol 1-phosphate. sn-Glycerol 1-phosphate + NAD+ <=> Glycerone phosphate + NADH + H+ (R05679, EC 1.1.1.261). Catalysed by glycerol-1-phosphate dehydrogenase [NAD(P)+]: wSan_05240.
  Glycerone phosphate <=> sn-Glycerol 1-phosphate. sn-Glycerol 1-phosphate + NADP+ <=> Glycerone phosphate + NADPH + H+ (R05680, EC 1.1.1.261). Catalysed by glycerol-1-phosphate dehydrogenase [NAD(P)+]: wSan_05240.
  Pyruvate <=> Acetyl-CoA. Pyruvate + CoA + NAD+ <=> Acetyl-CoA + CO2 + NADH + H+ (R00209, EC 1.2.1.104). Catalysed by pyruvate dehydrogenase E1 component subunit alpha: pdhA (wSan_03190); pyruvate dehydrogenase E1 component subunit beta: wSan_03660; dihydrolipoyl dehydrogenase: lpdA1, lpdA2; pyruvate dehydrogenase E2 component (dihydrolipoyllysine-residue acetyltransferase): aceF (wSan_08730).
  4-Coumarate <=> 4-Hydroxystyrene. 4-Coumarate <=> 4-Hydroxystyrene + CO2 (R02952, EC 4.1.1.102). Catalysed by flavin prenyltransferase: ubiX.
  L-Tyrosine <=> 3-(4-Hydroxyphenyl)pyruvate. L-Tyrosine + 2-Oxoglutarate <=> 3-(4-Hydroxyphenyl)pyruvate + L-Glutamate (R00734, EC 2.6.1.1). Catalysed by aspartate aminotransferase: aspC.
  Dimethylallyl diphosphate <=> tRNA containing 6-isopentenyladenosine. Dimethylallyl diphosphate + tRNA adenine <=> Diphosphate + tRNA containing 6-isopentenyladenosine (R01122, EC 2.5.1.75). Catalysed by tRNA dimethylallyltransferase: miaA (wSan_05540).
  Dimethylallyl diphosphate <=> 1-Hydroxy-2-methyl-2-butenyl 4-diphosphate. Dimethylallyl diphosphate + 2 Oxidized ferredoxin + H2O <=> 1-Hydroxy-2-methyl-2-butenyl 4-diphosphate + 2 Reduced ferredoxin + 2 H+ (R08210, EC 1.17.7.4). Catalysed by 4-hydroxy-3-methylbut-2-en-1-yl diphosphate reductase: ispH.
  2-Oxoglutarate <=> Succinyl-CoA. 2-Oxoglutarate + CoA + NAD+ <=> Succinyl-CoA + CO2 + NADH + H+ (R08549, EC 1.2.1.105). Catalysed by 2-oxoglutarate dehydrogenase E1 component: sucA (wSan_12280); dihydrolipoyl dehydrogenase: lpdA1, lpdA2; 2-oxoglutarate dehydrogenase E2 component (dihydrolipoamide succinyltransferase): sucB (wSan_11100).
  N-Acetyl-L-glutamate <=> N-Acetyl-L-glutamate 5-phosphate. ATP + N-Acetyl-L-glutamate <=> ADP + N-Acetyl-L-glutamate 5-phosphate (R02649, EC 2.7.2.8). Catalysed by acetylglutamate kinase: argB (wSan_01780).
  Uroporphyrinogen I <=> Coproporphyrinogen I. Uroporphyrinogen I <=> Coproporphyrinogen I + 4 CO2 (R04972, EC 4.1.1.37). Catalysed by uroporphyrinogen decarboxylase: hemE.
  Heme <=> Heme O. Heme + H2O + trans,trans-Farnesyl diphosphate <=> Heme O + Diphosphate (R07411, EC 2.5.1.141). Catalysed by heme o synthase: ctaB (wSan_02260).
  Heme O <=> Heme A. Heme O + H2O + 2 Acceptor <=> Heme A + 2 Reduced acceptor (R07412, EC 1.17.99.9). Catalysed by heme a synthase: ctaA (wSan_03320).
  3-Phospho-D-glycerate <=> 3-Phospho-D-glyceroyl phosphate. ATP + 3-Phospho-D-glycerate <=> ADP + 3-Phospho-D-glyceroyl phosphate (R01512, EC 2.7.2.3). Catalysed by phosphoglycerate kinase: pgk (wSan_08430).
  L-Cystathionine <=> L-Homocysteine. L-Cystathionine + H2O <=> L-Homocysteine + Ammonia + Pyruvate (R01286, EC 4.4.1.13). Catalysed by cysteine-S-conjugate beta-lyase: metC (wSan_06740).
  2-Phospho-D-glycerate <=> Phosphoenolpyruvate. 2-Phospho-D-glycerate <=> Phosphoenolpyruvate + H2O (R00658, EC 4.2.1.11). Catalysed by enolase 1/2/3: eno (wSan_03840).
  2-Phospho-D-glycerate <=> 3-Phospho-D-glycerate (R01518, EC 5.4.2.12). Catalysed by 2,3-bisphosphoglycerate-independent phosphoglycerate mutase: pgm (wSan_05920).
  Ammonia <=> L-Glutamine. L-Glutamine + H2O <=> L-Glutamate + Ammonia (R00256, EC 3.5.1.2, 6.3.5.5). Catalysed by carbamoyl-phosphate synthase large subunit: carB; carbamoyl-phosphate synthase small subunit: carA; phosphoribosylformylglycinamidine synthase subunit PurQ / glutaminase: wSan_07180.
  L-Proline <=> (S)-1-Pyrroline-5-carboxylate. L-Proline + Quinone <=> (S)-1-Pyrroline-5-carboxylate + Hydroquinone (R01253, EC 1.5.5.2). Catalysed by RHH-type transcriptional regulator, proline utilization regulon repressor / proline dehydrogenase / delta 1-pyrroline-5-carboxylate dehydrogenase: putA (wSan_00870).
  CDP-diacylglycerol <=> Phosphatidylserine. CDP-diacylglycerol + L-Serine <=> CMP + Phosphatidylserine (R01800, EC 2.7.8.8). Catalysed by CDP-diacylglycerol---serine O-phosphatidyltransferase: wSan_07430.
  Phosphatidylserine <=> Phosphatidylethanolamine. Phosphatidylserine <=> Phosphatidylethanolamine + CO2 (R02055, EC 4.1.1.65). Catalysed by phosphatidylserine decarboxylase: psd (wSan_07440).
  Phosphatidate <=> CDP-diacylglycerol. CTP + Phosphatidate <=> Diphosphate + CDP-diacylglycerol (R01799, EC 2.7.7.41). Catalysed by phosphatidate cytidylyltransferase: cdsA (wSan_10830).
  Phosphatidate <=> 1-Acyl-sn-glycerol 3-phosphate. Phosphatidate + CoA <=> 1-Acyl-sn-glycerol 3-phosphate + Acyl-CoA (R02241, EC 2.3.1.51). Catalysed by 1-acyl-sn-glycerol-3-phosphate acyltransferase: wSan_08300.
  1,2-Diacyl-sn-glycerol <=> Phosphatidate. ATP + 1,2-Diacyl-sn-glycerol <=> ADP + Phosphatidate (R02240, EC 2.7.1.107). Catalysed by diacylglycerol kinase (ATP): dgkA (wSan_08410).
  ADP <=> ATP. ATP + NDP <=> ADP + Nucleoside triphosphate (R00331, EC 2.7.4.6). Catalysed by nucleoside-diphosphate kinase: ndk (wSan_08690).
  sn-Glycerol 3-phosphate <=> Glycerone phosphate. sn-Glycerol 3-phosphate + NAD+ <=> Glycerone phosphate + NADH + H+ (R00842, EC 1.1.1.94). Catalysed by glycerol-3-phosphate dehydrogenase (NAD(P)+): gpsA (wSan_04750).
  sn-Glycerol 3-phosphate <=> Glycerone phosphate. sn-Glycerol 3-phosphate + NADP+ <=> Glycerone phosphate + NADPH + H+ (R00844, EC 1.1.1.94). Catalysed by glycerol-3-phosphate dehydrogenase (NAD(P)+): gpsA.
  sn-Glycerol 3-phosphate <=> 1-Acyl-sn-glycerol 3-phosphate. Acyl phosphate + sn-Glycerol 3-phosphate <=> 1-Acyl-sn-glycerol 3-phosphate + Orthophosphate (R12241, EC 2.3.1.275). Catalysed by acyl phosphate:glycerol-3-phosphate acyltransferase: plsY (wSan_07400).
  D-Ribulose 5-phosphate <=> D-Xylulose 5-phosphate (R01529, EC 5.1.3.1). Catalysed by ribulose-phosphate 3-epimerase: rpe (wSan_04560).
  2-Polyprenyl-6-methoxyphenol <=> 2-Polyprenyl-6-methoxy-1,4-benzoquinone. 2-Polyprenyl-6-methoxyphenol + Oxygen <=> 2-Polyprenyl-6-methoxy-1,4-benzoquinone + H2O (R08773, EC 1.14.13.-). Catalysed by 2-octaprenyl-6-methoxyphenol hydroxylase: ubiH.
  2-Polyprenyl-6-methoxy-1,4-benzoquinone <=> 2-Polyprenyl-3-methyl-6-methoxy-1,4-benzoquinone. 2-Polyprenyl-6-methoxy-1,4-benzoquinone + S-Adenosyl-L-methionine <=> 2-Polyprenyl-3-methyl-6-methoxy-1,4-benzoquinone + S-Adenosyl-L-homocysteine (R08774). Catalysed by demethylmenaquinone methyltransferase / 2-methoxy-6-polyprenyl-1,4-benzoquinol methylase: ubiE.
  2-Polyprenyl-3-methyl-6-methoxy-1,4-benzoquinone <=> 2-Polyprenyl-3-methyl-5-hydroxy-6-methoxy-1,4-benzoquinone. 2-Polyprenyl-3-methyl-6-methoxy-1,4-benzoquinone + Reduced acceptor + Oxygen <=> 2-Polyprenyl-3-methyl-5-hydroxy-6-methoxy-1,4-benzoquinone + Acceptor + H2O (R08775, EC 1.14.13.-). Catalysed by 3-demethoxyubiquinol 3-hydroxylase: wSan_07890.
  D-Fructose 1,6-bisphosphate <=> Glycerone phosphate + D-Glyceraldehyde 3-phosphate (R01068, EC 4.1.2.13). Catalysed by fructose-bisphosphate aldolase, class I: fba (wSan_11700).
  D-Glyceraldehyde 3-phosphate <=> Glycerone phosphate (R01015, EC 5.3.1.1). Catalysed by triosephosphate isomerase (TIM): tpiA (wSan_00770).
  D-Glyceraldehyde 3-phosphate <=> 3-Phospho-D-glyceroyl phosphate. D-Glyceraldehyde 3-phosphate + Orthophosphate + NAD+ <=> 3-Phospho-D-glyceroyl phosphate + NADH + H+ (R01061, EC 1.2.1.12). Catalysed by glyceraldehyde 3-phosphate dehydrogenase (phosphorylating): gap (wSan_03460).
  D-Glyceraldehyde 3-phosphate + D-Fructose 6-phosphate <=> D-Erythrose 4-phosphate + D-Xylulose 5-phosphate. D-Fructose 6-phosphate + D-Glyceraldehyde 3-phosphate <=> D-Erythrose 4-phosphate + D-Xylulose 5-phosphate (R01067, EC 2.2.1.1). Catalysed by transketolase: tkt (wSan_02980).
  D-Glyceraldehyde 3-phosphate + Sedoheptulose 7-phosphate <=> D-Xylulose 5-phosphate + D-Ribose 5-phosphate. Sedoheptulose 7-phosphate + D-Glyceraldehyde 3-phosphate <=> D-Ribose 5-phosphate + D-Xylulose 5-phosphate (R01641, EC 2.2.1.1). Catalysed by transketolase: tkt.
  D-Ribose 5-phosphate <=> 5-Phospho-alpha-D-ribose 1-diphosphate. ATP + D-Ribose 5-phosphate <=> AMP + 5-Phospho-alpha-D-ribose 1-diphosphate (R01049, EC 2.7.6.1). Catalysed by ribose-phosphate pyrophosphokinase: prsA (wSan_00550).
  D-Glyceraldehyde 3-phosphate + Sedoheptulose 7-phosphate <=> D-Erythrose 4-phosphate + D-Fructose 6-phosphate. Sedoheptulose 7-phosphate + D-Glyceraldehyde 3-phosphate <=> D-Erythrose 4-phosphate + D-Fructose 6-phosphate (R08575, EC 2.2.1.2). Catalysed by transaldolase: wSan_11140.
  D-Fructose 6-phosphate <=> D-Fructose 1,6-bisphosphate. D-Fructose 1,6-bisphosphate + H2O <=> D-Fructose 6-phosphate + Orthophosphate (R00762, EC 3.1.3.11). Catalysed by fructose-1,6-bisphosphatase II: glpX (wSan_04350).
  2-Oxoadipate <=> Glutaryl-CoA. 2-Oxoadipate + CoA + NAD+ <=> Glutaryl-CoA + CO2 + NADH + H+ (R01933, EC 1.2.1.-). Catalysed by dihydrolipoyl dehydrogenase: lpdA1, lpdA2; 2-oxoglutarate dehydrogenase E2 component (dihydrolipoamide succinyltransferase): sucB.
  Propanoyl-CoA <=> (S)-Methylmalonyl-CoA. ATP + Propanoyl-CoA + HCO3- <=> ADP + Orthophosphate + (S)-Methylmalonyl-CoA (R01859, EC 6.4.1.3). Catalysed by propionyl-CoA carboxylase alpha subunit: pccA (wSan_03330); propionyl-CoA carboxylase beta subunit: pccB (wSan_08350).
  Isocitrate <=> Oxalosuccinate. Isocitrate + NADP+ <=> Oxalosuccinate + NADPH + H+ (R01899, EC 1.1.1.42). Catalysed by isocitrate dehydrogenase: wSan_05280.
  Oxalosuccinate <=> 2-Oxoglutarate. Oxalosuccinate <=> 2-Oxoglutarate + CO2 (R00268, EC 1.1.1.42). Catalysed by isocitrate dehydrogenase: wSan_05280.
  (S)-Malate <=> Fumarate. (S)-Malate <=> Fumarate + H2O (R01082, EC 4.2.1.2). Catalysed by fumarate hydratase, class II: fumC (wSan_03820).
  1D-myo-Inositol 3-phosphate <=> myo-Inositol. 1D-myo-Inositol 3-phosphate + H2O <=> myo-Inositol + Orthophosphate (R01187, EC 3.1.3.25). Catalysed by myo-inositol-1(or 4)-monophosphatase: wSan_12030.
  Succinate <=> Succinyl-CoA. ATP + Succinate + CoA <=> ADP + Orthophosphate + Succinyl-CoA (R00405, EC 6.2.1.5). Catalysed by succinyl-CoA synthetase alpha subunit: sucD (wSan_08810); succinyl-CoA synthetase beta subunit: sucC (wSan_08820).
  Succinate <=> Fumarate. Quinone + Succinate <=> Hydroquinone + Fumarate (R02164, EC 1.3.5.1). Catalysed by succinate dehydrogenase flavoprotein subunit: sdhA (wSan_03360); succinate dehydrogenase iron-sulfur subunit: sdhB (wSan_04710); succinate dehydrogenase cytochrome b subunit: sdhC (wSan_11550); succinate dehydrogenase membrane anchor subunit: sdhD (wSan_11560).
  L-Threonine <=> Glycine. L-Threonine <=> Glycine + Acetaldehyde (R00751, EC 4.1.2.48). Catalysed by threonine aldolase: wSan_10110, wSan_10120.
  Fe-coproporphyrin III <=> Coproporphyrin III. Fe-coproporphyrin III + 2 H+ <=> Coproporphyrin III + Fe2+ (R11329, EC 4.99.1.9). Catalysed by protoporphyrin/coproporphyrin ferrochelatase: hemH.
  Aminofructose 6-phosphate <=> Iminoerythrose 4-phosphate. Aminofructose 6-phosphate + D-Ribose 5-phosphate <=> Iminoerythrose 4-phosphate + Sedoheptulose 7-phosphate (R06590, EC 2.2.1.1). Catalysed by transketolase: tkt.
  AMP <=> ADP. ATP + AMP <=> 2 ADP (R00127, EC 2.7.4.3). Catalysed by adenylate kinase: adk (wSan_04090).
  IMP <=> 1-(5'-Phosphoribosyl)-5-formamido-4-imidazolecarboxamide. IMP + H2O <=> 1-(5'-Phosphoribosyl)-5-formamido-4-imidazolecarboxamide (R01127, EC 3.5.4.10). Catalysed by phosphoribosylaminoimidazolecarboxamide formyltransferase / IMP cyclohydrolase: purH (wSan_05910).
  IMP <=> Xanthosine 5'-phosphate. IMP + NAD+ + H2O <=> Xanthosine 5'-phosphate + NADH + H+ (R01130, EC 1.1.1.205). Catalysed by IMP dehydrogenase: guaB (wSan_00750).
  Xanthosine 5'-phosphate <=> Xanthosine. Xanthosine 5'-phosphate + H2O <=> Xanthosine + Orthophosphate (R02719, EC 3.1.3.5). Catalysed by 5'/3'-nucleotidase: surE (wSan_07700).
  5-Phosphoribosylamine <=> 5-Phospho-alpha-D-ribose 1-diphosphate. 5-Phosphoribosylamine + Diphosphate + L-Glutamate <=> L-Glutamine + 5-Phospho-alpha-D-ribose 1-diphosphate + H2O (R01072, EC 2.4.2.14). Catalysed by amidophosphoribosyltransferase: purF (wSan_07970).
  Apo-[acyl-carrier protein] <=> Acyl-carrier protein. CoA + Apo-[acyl-carrier protein] <=> Adenosine 3',5'-bisphosphate + Acyl-carrier protein (R01625, EC 2.7.8.7). Catalysed by holo-[acyl-carrier protein] synthase: acpS (wSan_05450).
  N-Acetylornithine <=> N-Acetyl-L-glutamate 5-semialdehyde. N-Acetylornithine + 2-Oxoglutarate <=> N-Acetyl-L-glutamate 5-semialdehyde + L-Glutamate (R02283, EC 2.6.1.11). Catalysed by acetylornithine/N-succinyldiaminopimelate aminotransferase: argD1 (wSan_11210), argD2 (wSan_12060).
  5-Phosphoribosylamine <=> 5'-Phosphoribosylglycinamide. ATP + 5-Phosphoribosylamine + Glycine <=> ADP + Orthophosphate + 5'-Phosphoribosylglycinamide (R04144, EC 6.3.4.13). Catalysed by phosphoribosylamine---glycine ligase: purD (wSan_00250).
  5'-Phosphoribosylglycinamide <=> 5'-Phosphoribosyl-N-formylglycinamide. 10-Formyltetrahydrofolate + 5'-Phosphoribosylglycinamide <=> Tetrahydrofolate + 5'-Phosphoribosyl-N-formylglycinamide (R04325, EC 2.1.2.2). Catalysed by phosphoribosylglycinamide formyltransferase 1: wSan_05030.
  5'-Phosphoribosyl-N-formylglycinamide <=> 2-(Formamido)-N1-(5'-phosphoribosyl)acetamidine. ATP + 5'-Phosphoribosyl-N-formylglycinamide + L-Glutamine + H2O <=> ADP + Orthophosphate + 2-(Formamido)-N1-(5'-phosphoribosyl)acetamidine + L-Glutamate (R04463, EC 6.3.5.3). Catalysed by phosphoribosylformylglycinamidine synthase subunit PurQ / glutaminase: wSan_07180; phosphoribosylformylglycinamidine synthase subunit PurSL: purL (wSan_06500).
  2-(Formamido)-N1-(5'-phosphoribosyl)acetamidine <=> Aminoimidazole ribotide. ATP + 2-(Formamido)-N1-(5'-phosphoribosyl)acetamidine <=> ADP + Orthophosphate + Aminoimidazole ribotide (R04208, EC 6.3.3.1). Catalysed by phosphoribosylformylglycinamidine cyclo-ligase: purM (wSan_07230).
  Aminoimidazole ribotide <=> 5-Carboxyamino-1-(5-phospho-D-ribosyl)imidazole. ATP + Aminoimidazole ribotide + HCO3- <=> ADP + Orthophosphate + 5-Carboxyamino-1-(5-phospho-D-ribosyl)imidazole (R07404, EC 6.3.4.18). Catalysed by 5-(carboxyamino)imidazole ribonucleotide synthase: purK (wSan_08240).
  5-Carboxyamino-1-(5-phospho-D-ribosyl)imidazole <=> 1-(5-Phospho-D-ribosyl)-5-amino-4-imidazolecarboxylate (R07405, EC 5.4.99.18). Catalysed by 5-(carboxyamino)imidazole ribonucleotide mutase: purE (wSan_12260).
  1-(5-Phospho-D-ribosyl)-5-amino-4-imidazolecarboxylate <=> 1-(5'-Phosphoribosyl)-5-amino-4-(N-succinocarboxamide)-imidazole. ATP + 1-(5-Phospho-D-ribosyl)-5-amino-4-imidazolecarboxylate + L-Aspartate <=> ADP + Orthophosphate + 1-(5'-Phosphoribosyl)-5-amino-4-(N-succinocarboxamide)-imidazole (R04591, EC 6.3.2.6). Catalysed by phosphoribosylaminoimidazole-succinocarboxamide synthase: purC (wSan_07220).
  1-(5'-Phosphoribosyl)-5-amino-4-(N-succinocarboxamide)-imidazole <=> 1-(5'-Phosphoribosyl)-5-amino-4-imidazolecarboxamide. 1-(5'-Phosphoribosyl)-5-amino-4-(N-succinocarboxamide)-imidazole <=> Fumarate + 1-(5'-Phosphoribosyl)-5-amino-4-imidazolecarboxamide (R04559, EC 4.3.2.2). Catalysed by adenylosuccinate lyase: purB (wSan_05230).
  1-(5'-Phosphoribosyl)-5-amino-4-imidazolecarboxamide <=> 1-(5'-Phosphoribosyl)-5-formamido-4-imidazolecarboxamide. 10-Formyltetrahydrofolate + 1-(5'-Phosphoribosyl)-5-amino-4-imidazolecarboxamide <=> Tetrahydrofolate + 1-(5'-Phosphoribosyl)-5-formamido-4-imidazolecarboxamide (R04560, EC 2.1.2.3). Catalysed by phosphoribosylaminoimidazolecarboxamide formyltransferase / IMP cyclohydrolase: purH.
  2-Octaprenyl-6-methoxy-1,4-benzoquinone <=> 2-Octaprenyl-3-methyl-6-methoxy-1,4-benzoquinone. 2-Octaprenyl-6-methoxy-1,4-benzoquinone + S-Adenosyl-L-methionine <=> 2-Octaprenyl-3-methyl-6-methoxy-1,4-benzoquinone + S-Adenosyl-L-homocysteine (R04990). Catalysed by demethylmenaquinone methyltransferase / 2-methoxy-6-polyprenyl-1,4-benzoquinol methylase: ubiE.
  2-Octaprenyl-3-methyl-5-hydroxy-6-methoxy-1,4-benzoquinone <=> Ubiquinone-8. 2-Octaprenyl-3-methyl-5-hydroxy-6-methoxy-1,4-benzoquinone + S-Adenosyl-L-methionine <=> Ubiquinone-8 + S-Adenosyl-L-homocysteine (R05614, EC 2.1.1.64). Catalysed by 2-polyprenyl-6-hydroxyphenyl methylase / 3-demethylubiquinone-9 3-methyltransferase: wSan_02690.
  Enzyme N6-(dihydrolipoyl)lysine + NAD+ <=> Enzyme N6-(lipoyl)lysine + NADH + H+ (R07618, EC 1.8.1.4). Catalysed by dihydrolipoyl dehydrogenase: lpdA1, lpdA2.

Other genes on the map:
  ppdK (wSan_04370): Pyruvate phosphate dikinase [K01006; EC 2.7.9.1]
  plsX (wSan_06900): Phosphate acyltransferase [K03621; EC 2.3.1.274]

Related pathways:
  Glycolysis / Gluconeogenesis; Citrate cycle (TCA cycle); Pentose phosphate pathway; Mycolic acid biosynthesis; Ubiquinone and other terpenoid-quinone biosynthesis; Arginine biosynthesis; Purine metabolism; Alanine, aspartate and glutamate metabolism; Glycine, serine and threonine metabolism; Monobactam biosynthesis; Cysteine and methionine metabolism; Valine, leucine and isoleucine degradation; Lysine biosynthesis; Phenylalanine, tyrosine and tryptophan biosynthesis; Glycerophospholipid metabolism; Glyoxylate and dicarboxylate metabolism; Riboflavin metabolism; Pantothenate and CoA biosynthesis; Porphyrin metabolism; Terpenoid backbone biosynthesis
